EMBL GEMs Lactobacillus pontis DSM 8475: Membrane Lipid Metabolism
Organism: Lactobacillus pontis DSM 8475
25 reactions and 2 genes.
The model file names no subsystems; reactions are grouped by the subsystem or pathway that their identifiers have in BiGG, VMH, KEGG or MetaCyc, so a group may be only a fragment of its pathway.

reaction | equation | compartment | EC | gene rule | PMID
Acetyl-CoA acyltransferase (hexadecanoyl-CoA), (r) | 3-Oxooctadecanoyl-CoA + CoA <-> Acetyl-CoA + Palmitoyl-CoA (n-C16:0CoA) | cytosol | - | - | -
Acetyl-CoA C-acetyltransferase | 2 Acetyl-CoA <-> Acetoacetyl-CoA + CoA | cytosol | 2.3.1.9 | LP475_RS00240 | -
3-hydroxyacyl-CoA dehydrogenase (acetoacetyl-CoA) | Acetoacetyl-CoA + H+ + NADH <-> (S)-3-Hydroxybutanoyl-CoA + NAD+ | cytosol | 1.1.1.35 | LP475_RS04145 | -
3-hydroxyacyl-CoA dehydrogenase (acetoacetyl-CoA) | (S)-3-Hydroxybutanoyl-CoA + NAD+ -> Acetoacetyl-CoA + H+ + NADH | cytosol | 1.1.1.35 | - | -
Acetyl-CoA C-acyltransferase (butanoyl-CoA) (r) | Acetyl-CoA + Butanoyl-CoA <-> 3-Oxohexanoyl-CoA + CoA | cytosol | 2.3.1.9 | LP475_RS00240 | -
3-hydroxyacyl-CoA dehydrogenase (3-oxohexanoyl-CoA) | 3-Oxohexanoyl-CoA + H+ + NADH <-> (S)-3-Hydroxyhexanoyl-CoA + NAD+ | cytosol | 1.1.1.35 | LP475_RS04145 | -
3-hydroxyacyl-CoA dehydratase (3-hydroxyhexanoyl-CoA) | (S)-3-Hydroxyhexanoyl-CoA <-> H2O + Trans-Hex-2-enoyl-CoA | cytosol | 4.2.1.74 | - | -
Acyl-CoA dehydrogenase (hexanoyl-CoA) | FAD + Hexanoyl-CoA (n-C6:0CoA) <-> FADH2 + Trans-Hex-2-enoyl-CoA | cytosol | 1.3.99.3 | - | -
Acetyl-CoA C-acyltransferase (dodecanoyl-CoA) (r) | Acetyl-CoA + Dodecanoyl-CoA (n-C12:0CoA) <-> 3-Oxotetradecanoyl-CoA + CoA | cytosol | 2.3.1.9 | - | -
3-hydroxyacyl-CoA dehydrogenase (3-oxotetradecanoyl-CoA) | 3-Oxotetradecanoyl-CoA + H+ + NADH <-> (S)-3-Hydroxytetradecanoyl-CoA + NAD+ | cytosol | 1.1.1.35 | LP475_RS04145 | -
3-hydroxyacyl-CoA dehydratase (3-hydroxytetradecanoyl-CoA) | (S)-3-Hydroxytetradecanoyl-CoA <-> H2O + Trans-Tetradec-2-enoyl-CoA | cytosol | 4.2.1.74 | - | -
3-cis-2-trans-enoyl-CoA isomerase | Tetradecenoyl-CoA (n-C14:1CoA) <-> Trans-Tetradec-2-enoyl-CoA | cytosol | 5.3.3.8 | - | -
Acetyl-CoA carboxylase | Acetyl-CoA + ATP + Bicarbonate -> ADP + H+ + Malonyl-CoA + Phosphate | cytosol | 6.4.1.2 | - | -
Malonyl-CoA-ACP transacylase | Acyl carrier protein + Malonyl-CoA <-> CoA + Malonyl-[acyl-carrier protein] | cytosol | 2.3.1.86 | - | -
3-cis-2-trans-enoyl-CoA isomerase | Octadecenoyl-CoA (n-C18:1CoA) <-> Trans-Octadec-2-enoyl-CoA | cytosol | 5.3.3.8 | - | -
3-hydroxyacyl-CoA dehydratase (3-hydroxyoctadecanoyl-CoA) | (S)-3-Hydroxyoctadecanoyl-CoA <-> H2O + Trans-Octadec-2-enoyl-CoA | cytosol | 4.2.1.134 | - | -
3-hydroxyacyl-CoA dehydrogenase (3-oxooctadecanoyl-CoA), peroxisomal | 3-Oxooctadecanoyl-CoA + H+ + NADH <-> (S)-3-Hydroxyoctadecanoyl-CoA + NAD+ | cytosol | 1.1.1.35 | LP475_RS04145 | -
3-hydroxyacyl-CoA dehydrogenase (3-oxooctanoyl-CoA) | 3-Oxooctanoyl-CoA + H+ + NADH <-> (S)-3-Hydroxyoctanoyl-CoA + NAD+ | cytosol | 1.1.1.35 | LP475_RS04145 | -
3-hydroxyacyl-CoA dehydrogenase (3-oxooctanoyl-CoA) | (S)-3-Hydroxyoctanoyl-CoA + NAD+ -> 3-Oxooctanoyl-CoA + H+ + NADH | cytosol | 1.1.1.35 | - | -
3-hydroxyacyl-CoA dehydrogenase (3-oxodecanoyl-CoA) | 3-Oxodecanoyl-CoA + H+ + NADH <-> (S)-3-Hydroxydecanoyl-CoA + NAD+ | cytosol | 1.1.1.35 | LP475_RS04145 | -
3-hydroxyacyl-CoA dehydrogenase (3-oxodecanoyl-CoA) | (S)-3-Hydroxydecanoyl-CoA + NAD+ -> 3-Oxodecanoyl-CoA + H+ + NADH | cytosol | 1.1.1.35 | - | -
3-hydroxyacyl-CoA dehydrogenase (3-oxododecanoyl-CoA) | 3-Oxododecanoyl-CoA + H+ + NADH <-> (S)-3-Hydroxydodecanoyl-CoA + NAD+ | cytosol | 1.1.1.35 | LP475_RS04145 | -
3-hydroxyacyl-CoA dehydrogenase (3-oxododecanoyl-CoA) | (S)-3-Hydroxydodecanoyl-CoA + NAD+ -> 3-Oxododecanoyl-CoA + H+ + NADH | cytosol | 1.1.1.35 | - | -
3-hydroxyacyl-CoA dehydrogenase (3-oxohexadecanoyl-CoA) | 3-Oxohexadecanoyl-CoA + H+ + NADH <-> (S)-3-Hydroxyhexadecanoyl-CoA + NAD+ | cytosol | 1.1.1.35 | LP475_RS04145 | -
3-hydroxyacyl-CoA dehydrogenase (3-oxohexadecanoyl-CoA) | (S)-3-Hydroxyhexadecanoyl-CoA + NAD+ -> 3-Oxohexadecanoyl-CoA + H+ + NADH | cytosol | 1.1.1.35 | - | -